# Metabolic pathways - Xanthomonas tesorieronis (part 3 of 5)
KEGG pathway xts01100
Organism: Xanthomonas tesorieronis (Prokaryotes > Bacteria > other Gammaproteobacteria > Xanthomonas)
Projected from a reference pathway through KEGG orthologs, so not all of it need apply to this organism.
Only part of this genome's gene assignments is listed here.

C5 isoprenoid biosynthesis, non-mevalonate pathway (module M00096, partly present):
2. 1-Deoxy-D-xylulose 5-phosphate <=> 2-C-Methyl-D-erythritol 4-phosphate. 2-C-Methyl-D-erythritol 4-phosphate + NADP+ <=> 1-Deoxy-D-xylulose 5-phosphate + NADPH + H+ (R05688, EC 1.1.1.267). Catalysed by 1-deoxy-D-xylulose-5-phosphate reductoisomerase: dxr (AB3X08_08200).
3. 2-C-Methyl-D-erythritol 4-phosphate <=> 4-(Cytidine 5'-diphospho)-2-C-methyl-D-erythritol. 2-C-Methyl-D-erythritol 4-phosphate + CTP <=> 4-(Cytidine 5'-diphospho)-2-C-methyl-D-erythritol + Diphosphate (R05633, EC 2.7.7.60). Catalysed by 2-C-methyl-D-erythritol 4-phosphate cytidylyltransferase: ispD (AB3X08_12635).
4. 4-(Cytidine 5'-diphospho)-2-C-methyl-D-erythritol <=> 2-Phospho-4-(cytidine 5'-diphospho)-2-C-methyl-D-erythritol. 4-(Cytidine 5'-diphospho)-2-C-methyl-D-erythritol + ATP <=> 2-Phospho-4-(cytidine 5'-diphospho)-2-C-methyl-D-erythritol + ADP (R05634, EC 2.7.1.148). Catalysed by 4-diphosphocytidyl-2-C-methyl-D-erythritol kinase: ispE (AB3X08_17315).
5. 2-Phospho-4-(cytidine 5'-diphospho)-2-C-methyl-D-erythritol <=> 2-C-Methyl-D-erythritol 2,4-cyclodiphosphate. 2-Phospho-4-(cytidine 5'-diphospho)-2-C-methyl-D-erythritol <=> 2-C-Methyl-D-erythritol 2,4-cyclodiphosphate + CMP (R05637, EC 4.6.1.12). Catalysed by 2-C-methyl-D-erythritol 2,4-cyclodiphosphate synthase: ispF (AB3X08_12630).
6. 2-C-Methyl-D-erythritol 2,4-cyclodiphosphate <=> 1-Hydroxy-2-methyl-2-butenyl 4-diphosphate. 2-C-Methyl-D-erythritol 2,4-cyclodiphosphate + 2 Reduced ferredoxin <=> 1-Hydroxy-2-methyl-2-butenyl 4-diphosphate + H2O + 2 Oxidized ferredoxin (R08689, EC 1.17.7.1). Catalysed by (E)-4-hydroxy-3-methylbut-2-enyl-diphosphate synthase: ispG (AB3X08_12225). Alternatively: 1-Hydroxy-2-methyl-2-butenyl 4-diphosphate + H2O + Oxidized flavodoxin <=> 2-C-Methyl-D-erythritol 2,4-cyclodiphosphate + Reduced flavodoxin (R10859, EC 1.17.7.3). Catalysed by (E)-4-hydroxy-3-methylbut-2-enyl-diphosphate synthase: ispG.
7. 1-Hydroxy-2-methyl-2-butenyl 4-diphosphate <=> Isopentenyl diphosphate. 1-Hydroxy-2-methyl-2-butenyl 4-diphosphate + 2 Reduced ferredoxin + 2 H+ <=> Isopentenyl diphosphate + 2 Oxidized ferredoxin + H2O (R05884, EC 1.17.7.4). Catalysed by 4-hydroxy-3-methylbut-2-en-1-yl diphosphate reductase: ispH (AB3X08_15465).
8. Isopentenyl diphosphate <=> Dimethylallyl diphosphate. Reaction R01123.

Pimeloyl-ACP biosynthesis, BioC-BioH pathway, malonyl-ACP => pimeloyl-ACP (module M00572, partly present):
1. Malonyl-[acyl-carrier protein] <=> Malonyl-[acp] methyl ester. Reaction R09543.
2. Malonyl-[acp] methyl ester <=> 3-Ketoglutaryl-[acp] methyl ester. Malonyl-[acp] methyl ester + Malonyl-[acyl-carrier protein] <=> 3-Ketoglutaryl-[acp] methyl ester + CO2 + Acyl-carrier protein (R10115, EC 2.3.1.179). Catalysed by 3-oxoacyl-[acyl-carrier-protein] synthase II: fabF.
3. 3-Ketoglutaryl-[acp] methyl ester <=> 3-Hydroxyglutaryl-[acp] methyl ester. 3-Ketoglutaryl-[acp] methyl ester + NADPH + H+ <=> 3-Hydroxyglutaryl-[acp] methyl ester + NADP+ (R10116, EC 1.1.1.100). Catalysed by 3-oxoacyl-[acyl-carrier protein] reductase: AB3X08_10950.
4. 3-Hydroxyglutaryl-[acp] methyl ester <=> Enoylglutaryl-[acp] methyl ester. 3-Hydroxyglutaryl-[acp] methyl ester <=> Enoylglutaryl-[acp] methyl ester + H2O (R10117, EC 4.2.1.59). Catalysed by 3-hydroxyacyl-[acyl-carrier-protein] dehydratase: fabZ.
5. Enoylglutaryl-[acp] methyl ester <=> Glutaryl-[acp] methyl ester. Reaction R10118.
6. Glutaryl-[acp] methyl ester <=> 3-Ketopimeloyl-[acp] methyl ester. Glutaryl-[acp] methyl ester + Malonyl-[acyl-carrier protein] <=> 3-Ketopimeloyl-[acp] methyl ester + CO2 + Acyl-carrier protein (R10119, EC 2.3.1.179). Catalysed by 3-oxoacyl-[acyl-carrier-protein] synthase II: fabF.
7. 3-Ketopimeloyl-[acp] methyl ester <=> 3-Hydroxypimeloyl-[acp] methyl ester. 3-Ketopimeloyl-[acp] methyl ester + NADPH + H+ <=> 3-Hydroxypimeloyl-[acp] methyl ester + NADP+ (R10120, EC 1.1.1.100). Catalysed by 3-oxoacyl-[acyl-carrier protein] reductase: AB3X08_10950.
8. 3-Hydroxypimeloyl-[acp] methyl ester <=> Enoylpimeloyl-[acp] methyl ester. 3-Hydroxypimeloyl-[acp] methyl ester <=> Enoylpimeloyl-[acp] methyl ester + H2O (R10121, EC 4.2.1.59). Catalysed by 3-hydroxyacyl-[acyl-carrier-protein] dehydratase: fabZ.
9. Enoylpimeloyl-[acp] methyl ester <=> Pimeloyl-[acyl-carrier protein] methyl ester. Reaction R10122.
10. Pimeloyl-[acyl-carrier protein] methyl ester <=> Pimeloyl-[acyl-carrier protein]. Pimeloyl-[acyl-carrier protein] methyl ester + H2O <=> Pimeloyl-[acyl-carrier protein] + Methanol (R09725, EC 3.1.1.85). Catalysed by pimeloyl-[acyl-carrier protein] methyl ester esterase: bioH (AB3X08_02265).

Ubiquinone biosynthesis, prokaryotes, chorismate (+ polyprenyl-PP) => ubiquinol (module M00117, partly present):
1. Chorismate <=> 4-Hydroxybenzoate. Reaction R01302.
2. 4-Hydroxybenzoate + all-trans-Polyprenyl diphosphate <=> 4-Hydroxy-3-polyprenylbenzoate. all-trans-Polyprenyl diphosphate + 4-Hydroxybenzoate <=> 4-Hydroxy-3-polyprenylbenzoate + Diphosphate (R05000, EC 2.5.1.39). Catalysed by 4-hydroxybenzoate polyprenyltransferase: ubiA (AB3X08_02295).
3. 4-Hydroxy-3-polyprenylbenzoate <=> 2-Polyprenylphenol. Reaction R04985.
4. 2-Polyprenylphenol <=> 2-Polyprenyl-6-hydroxyphenol. Reaction R08768.
5. 2-Polyprenyl-6-hydroxyphenol <=> 2-Polyprenyl-6-methoxyphenol. 2-Polyprenyl-6-hydroxyphenol + S-Adenosyl-L-methionine <=> 2-Polyprenyl-6-methoxyphenol + S-Adenosyl-L-homocysteine (R08769, EC 2.1.1.222). Catalysed by 2-polyprenyl-6-hydroxyphenyl methylase / 3-demethylubiquinone-9 3-methyltransferase: ubiG (AB3X08_13580).
6. 2-Polyprenyl-6-methoxyphenol <=> 2-Methoxy-6-all-trans-polyprenyl-1,4-benzoquinol. 2-Polyprenyl-6-methoxyphenol + Oxygen <=> 2-Methoxy-6-all-trans-polyprenyl-1,4-benzoquinol + H2O (R12658, EC 1.14.13.-). Catalysed by 2-octaprenyl-6-methoxyphenol hydroxylase: ubiH (AB3X08_17625).
7. 2-Methoxy-6-all-trans-polyprenyl-1,4-benzoquinol <=> 5-Methoxy-2-methyl-3-(all-trans-polyprenyl)benzene-1,4-diol. S-Adenosyl-L-methionine + 2-Methoxy-6-all-trans-polyprenyl-1,4-benzoquinol <=> S-Adenosyl-L-homocysteine + 5-Methoxy-2-methyl-3-(all-trans-polyprenyl)benzene-1,4-diol (R09737, EC 2.1.1.201). Catalysed by demethylmenaquinone methyltransferase / 2-methoxy-6-polyprenyl-1,4-benzoquinol methylase: ubiE (AB3X08_03690).
8. 5-Methoxy-2-methyl-3-(all-trans-polyprenyl)benzene-1,4-diol <=> 3-Demethylubiquinol. 5-Methoxy-2-methyl-3-(all-trans-polyprenyl)benzene-1,4-diol + Reduced acceptor + Oxygen <=> 3-Demethylubiquinol + Acceptor + H2O (R12067, EC 1.14.99.60). Catalysed by 3-demethoxyubiquinol 3-hydroxylase: AB3X08_17620.
9. 3-Demethylubiquinol <=> Ubiquinol. S-Adenosyl-L-methionine + 3-Demethylubiquinol <=> S-Adenosyl-L-homocysteine + Ubiquinol (R12657, EC 2.1.1.64). Catalysed by 2-polyprenyl-6-hydroxyphenyl methylase / 3-demethylubiquinone-9 3-methyltransferase: ubiG.

Siroheme biosynthesis, glutamyl-tRNA => siroheme (module M00846, partly present):
1. L-Glutamyl-tRNA(Glu) <=> (S)-4-Amino-5-oxopentanoate. Reaction R04109 (hemA), as in step 2 of module M00121.
2. (S)-4-Amino-5-oxopentanoate <=> 5-Aminolevulinate. Reaction R02272.
3. 5-Aminolevulinate <=> Porphobilinogen. Reaction R00036 (hemB), as in step 4 of module M00121.
4. Porphobilinogen <=> Hydroxymethylbilane. Reaction R00084 (hemC), as in step 5 of module M00121.
5. Hydroxymethylbilane <=> Uroporphyrinogen III. Reaction R03165.
6. Uroporphyrinogen III <=> Precorrin 2. 2 S-Adenosyl-L-methionine + Uroporphyrinogen III <=> 2 S-Adenosyl-L-homocysteine + Precorrin 2 (R03194, EC 2.1.1.107). Catalysed by uroporphyrin-III C-methyltransferase / precorrin-2 dehydrogenase / sirohydrochlorin ferrochelatase: cobA (AB3X08_05400); uroporphyrin-III C-methyltransferase: cobA (AB3X08_03505).
7. Precorrin 2 <=> Sirohydrochlorin. Precorrin 2 + NAD+ <=> Sirohydrochlorin + NADH + H+ (R03947, EC 1.3.1.76). Catalysed by uroporphyrin-III C-methyltransferase / precorrin-2 dehydrogenase / sirohydrochlorin ferrochelatase: cobA.
8. Sirohydrochlorin <=> Siroheme. Siroheme + 2 H+ <=> Fe2+ + Sirohydrochlorin (R02864, EC 4.99.1.4). Catalysed by uroporphyrin-III C-methyltransferase / precorrin-2 dehydrogenase / sirohydrochlorin ferrochelatase: cobA.

Adenine ribonucleotide degradation, AMP => Urate (module M00958, partly present):
1. AMP <=> IMP. Reaction R00181.
2. IMP <=> Inosine. IMP + H2O <=> Inosine + Orthophosphate (R01126, EC 3.1.3.5). Catalysed by 5'/3'-nucleotidase: surE (AB3X08_12615).
3. From the substrate of step 1: AMP <=> Adenosine. AMP + H2O <=> Adenosine + Orthophosphate (R00183, EC 3.1.3.5). Catalysed by 5'/3'-nucleotidase: surE.
4. Adenosine <=> Inosine. Adenosine + H2O <=> Inosine + Ammonia (R01560, EC 3.5.4.4). Catalysed by purine-nucleoside/S-methyl-5'-thioadenosine phosphorylase / adenosine deaminase: pgeF.
5. Inosine <=> Hypoxanthine. Inosine + Orthophosphate <=> Hypoxanthine + alpha-D-Ribose 1-phosphate (R01863, EC 2.4.2.1). Catalysed by purine-nucleoside/S-methyl-5'-thioadenosine phosphorylase / adenosine deaminase: pgeF.
6. Hypoxanthine <=> Xanthine. Hypoxanthine + NAD+ + H2O <=> Xanthine + NADH + H+ (R01768, EC 1.17.1.4). Catalysed by xanthine dehydrogenase YagR molybdenum-binding subunit: AB3X08_07855.
7. Xanthine <=> Urate. Xanthine + NAD+ + H2O <=> Urate + NADH + H+ (R02103, EC 1.17.1.4). Catalysed by xanthine dehydrogenase YagR molybdenum-binding subunit: AB3X08_07855.

Deoxyribonucleotide biosynthesis, ADP/GDP/CDP/UDP => dATP/dGTP/dCTP/dUTP (module M00053, partly present):
1. ADP <=> dADP. Reaction R02017.
2. dADP <=> dATP. ATP + dADP <=> ADP + dATP (R01137, EC 2.7.4.6). Catalysed by nucleoside-diphosphate kinase: ndk.
3. New starting compound: GDP <=> dGDP. Reaction R02019.
4. dGDP <=> dGTP. ATP + dGDP <=> ADP + dGTP (R01857, EC 2.7.4.6). Catalysed by nucleoside-diphosphate kinase: ndk.
5. New starting compound: CDP <=> dCDP. Reaction R02024.
6. dCDP <=> dCTP. ATP + dCDP <=> ADP + dCTP (R02326, EC 2.7.4.6). Catalysed by nucleoside-diphosphate kinase: ndk.
7. New starting compound: UDP <=> dUDP. Reaction R02018.
8. dUDP <=> dUTP. Reaction R02331 (ndk), as in step 2 of module M00938.

Threonine biosynthesis, aspartate => homoserine => threonine (module M00018, partly present):
1. L-Aspartate <=> 4-Phospho-L-aspartate. Reaction R00480 (thrA), as in step 1 of module M00016.
2. 4-Phospho-L-aspartate <=> L-Aspartate 4-semialdehyde. Reaction R02291.
3. L-Aspartate 4-semialdehyde <=> L-Homoserine. L-Homoserine + NAD+ <=> L-Aspartate 4-semialdehyde + NADH + H+ (R01773, EC 1.1.1.3). Catalysed by bifunctional aspartokinase / homoserine dehydrogenase 1: thrA. Alternatively: L-Homoserine + NADP+ <=> L-Aspartate 4-semialdehyde + NADPH + H+ (R01775, EC 1.1.1.3). Catalysed by bifunctional aspartokinase / homoserine dehydrogenase 1: thrA.
4. L-Homoserine <=> O-Phospho-L-homoserine. Reaction R01771.
5. O-Phospho-L-homoserine <=> L-Threonine. O-Phospho-L-homoserine + H2O <=> L-Threonine + Orthophosphate (R01466, EC 4.2.3.1). Catalysed by threonine synthase: thrC (AB3X08_12145).

Pyridoxal phosphate biosynthesis, erythrose-4P => pyridoxal-P (module M00124, partly present):
1. D-Erythrose 4-phosphate <=> 4-Phospho-D-erythronate. Reaction R01825.
2. 4-Phospho-D-erythronate <=> 2-Oxo-3-hydroxy-4-phosphobutanoate. Reaction R04210.
3. 2-Oxo-3-hydroxy-4-phosphobutanoate <=> O-Phospho-4-hydroxy-L-threonine. O-Phospho-4-hydroxy-L-threonine + 2-Oxoglutarate <=> 2-Oxo-3-hydroxy-4-phosphobutanoate + L-Glutamate (R05085, EC 2.6.1.52). Catalysed by phosphoserine aminotransferase: serC (AB3X08_10385).
4. O-Phospho-4-hydroxy-L-threonine <=> 2-Amino-3-oxo-4-phosphonooxybutyrate. O-Phospho-4-hydroxy-L-threonine + NAD+ <=> 2-Amino-3-oxo-4-phosphonooxybutyrate + NADH + H+ (R05681, EC 1.1.1.262). Catalysed by 4-hydroxythreonine-4-phosphate dehydrogenase: pdxA (AB3X08_17655).
5. 2-Amino-3-oxo-4-phosphonooxybutyrate <=> 3-Amino-2-oxopropyl phosphate. 2-Amino-3-oxo-4-phosphonooxybutyrate <=> 3-Amino-2-oxopropyl phosphate + CO2 (R07406, EC 1.1.1.262). Catalysed by 4-hydroxythreonine-4-phosphate dehydrogenase: pdxA.
6. 3-Amino-2-oxopropyl phosphate <=> Pyridoxine phosphate. Reaction R05838.
7. Pyridoxine phosphate <=> Pyridoxal phosphate. Pyridoxine phosphate + Oxygen <=> Hydrogen peroxide + Pyridoxal phosphate (R00278, EC 1.4.3.5). Catalysed by pyridoxamine 5'-phosphate oxidase: pdxH (AB3X08_06890).

Trehalose biosynthesis, D-glucose-1P => trehalose (module M00565, partly present):
1. D-Glucose 1-phosphate <=> ADP-glucose. Reaction R00948.
2. ADP-glucose <=> Amylose. ADP-glucose + Amylose <=> ADP + Amylose (R02421, EC 2.4.1.21). Catalysed by starch synthase: glgA (AB3X08_03540).
3. Amylose <=> Starch. Reaction R02110.
4. Starch <=> Maltodextrin. Starch + n H2O <=> (n+1) Maltodextrin (R11261, EC 3.2.1.68). Catalysed by isoamylase: glgX (AB3X08_03510), glgX (AB3X08_12460).
5. Maltodextrin <=> 1-alpha-D-[(1->4)-alpha-D-Glucosyl](n-1)-alpha-D-glucopyranoside (R01824, EC 5.4.99.15). Catalysed by (1->4)-alpha-D-glucan 1-alpha-D-glucosylmutase: treY (AB3X08_03520).
6. 1-alpha-D-[(1->4)-alpha-D-Glucosyl](n-1)-alpha-D-glucopyranoside <=> alpha,alpha-Trehalose. 1-alpha-D-[(1->4)-alpha-D-Glucosyl](n-1)-alpha-D-glucopyranoside + H2O <=> alpha,alpha-Trehalose + Maltodextrin (R11256, EC 3.2.1.141). Catalysed by maltooligosyltrehalose trehalohydrolase: treZ (AB3X08_03530).

Molybdenum cofactor biosynthesis, GTP => molybdenum cofactor (module M00880, partly present):
1. GTP <=> (8S)-3',8-Cyclo-7,8-dihydroguanosine 5'-triphosphate. GTP + S-Adenosyl-L-methionine + Reduced acceptor <=> (8S)-3',8-Cyclo-7,8-dihydroguanosine 5'-triphosphate + 5'-Deoxyadenosine + L-Methionine + Acceptor (R09394, EC 4.1.99.22). Catalysed by GTP 3',8-cyclase: moaA (AB3X08_16370).
2. (8S)-3',8-Cyclo-7,8-dihydroguanosine 5'-triphosphate <=> Precursor Z. (8S)-3',8-Cyclo-7,8-dihydroguanosine 5'-triphosphate + H2O <=> Precursor Z + Diphosphate (R11372, EC 4.6.1.17). Catalysed by cyclic pyranopterin monophosphate synthase: moaC (AB3X08_16360).
3. Precursor Z <=> Molybdopterin. Precursor Z + 2 Thiocarboxy-[sulfur-carrier protein] <=> Molybdopterin + 2 Sulfur-carrier protein (R09395, EC 2.8.1.12). Catalysed by molybdopterin synthase catalytic subunit: AB3X08_16350.
4. Molybdopterin <=> Adenylated molybdopterin. ATP + Molybdopterin <=> Diphosphate + Adenylated molybdopterin (R09726, EC 2.7.7.75). Catalysed by molybdopterin adenylyltransferase: moaB (AB3X08_17350).
5. Adenylated molybdopterin <=> Molybdoenzyme molybdenum cofactor. Reaction R09735.

Thiamine biosynthesis, archaea, AIR (+ NAD+) => TMP/TPP (module M00896, partly present):
1. Glycine + NAD+ <=> ADP-5-ethyl-4-methylthiazole-2-carboxylate. Reaction R12026.
2. ADP-5-ethyl-4-methylthiazole-2-carboxylate <=> 2-(2-Carboxy-4-methylthiazol-5-yl)ethyl phosphate. Reaction R10711.
3. New starting compound: Aminoimidazole ribotide <=> 4-Amino-2-methyl-5-(phosphooxymethyl)pyrimidine. Aminoimidazole ribotide + S-Adenosyl-L-methionine <=> 4-Amino-2-methyl-5-(phosphooxymethyl)pyrimidine + 5'-Deoxyadenosine + L-Methionine + Formate + CO (R03472, EC 4.1.99.17). Catalysed by phosphomethylpyrimidine synthase: thiC (AB3X08_04610).
4. 4-Amino-2-methyl-5-(phosphooxymethyl)pyrimidine <=> 4-Amino-5-hydroxymethyl-2-methylpyrimidine diphosphate. ATP + 4-Amino-2-methyl-5-(phosphooxymethyl)pyrimidine <=> ADP + 4-Amino-5-hydroxymethyl-2-methylpyrimidine diphosphate (R04509, EC 2.7.4.7). Catalysed by hydroxymethylpyrimidine/phosphomethylpyrimidine kinase: thiD (AB3X08_12420).
5. 4-Amino-5-hydroxymethyl-2-methylpyrimidine diphosphate + 2-(2-Carboxy-4-methylthiazol-5-yl)ethyl phosphate <=> Thiamin monophosphate. 4-Amino-5-hydroxymethyl-2-methylpyrimidine diphosphate + 2-(2-Carboxy-4-methylthiazol-5-yl)ethyl phosphate <=> Thiamin monophosphate + Diphosphate + CO2 (R10712, EC 2.5.1.3). Catalysed by thiamine-phosphate pyrophosphorylase: thiE (AB3X08_04785).
6. Thiamin monophosphate <=> Thiamin diphosphate. ATP + Thiamin monophosphate <=> ADP + Thiamin diphosphate (R00617, EC 2.7.4.16). Catalysed by thiamine-monophosphate kinase: thiL (AB3X08_18195).

Pyrimidine ribonucleotide biosynthesis, UMP => UDP/UTP,CDP/CTP (module M00052, partly present):
1. UMP <=> UDP. ATP + UMP <=> ADP + UDP (R00158, EC 2.7.4.22). Catalysed by uridylate kinase: pyrH (AB3X08_08220).
2. UDP <=> UTP. ATP + UDP <=> ADP + UTP (R00156, EC 2.7.4.6). Catalysed by nucleoside-diphosphate kinase: ndk.
3. UTP <=> CTP. Reaction R00571 or R00573.
4. CTP <=> CDP. ATP + CDP <=> ADP + CTP (R00570, EC 2.7.4.6). Catalysed by nucleoside-diphosphate kinase: ndk.

C1-unit interconversion, prokaryotes (module M00140, partly present):
1. Tetrahydrofolate <=> 5,10-Methylenetetrahydrofolate. 5,10-Methylenetetrahydrofolate + Glycine + H2O <=> Tetrahydrofolate + L-Serine (R00945, EC 2.1.2.1). Catalysed by glycine hydroxymethyltransferase: glyA (AB3X08_18240).
2. 5,10-Methylenetetrahydrofolate <=> 5,10-Methenyltetrahydrofolate. 5,10-Methylenetetrahydrofolate + NADP+ <=> 5,10-Methenyltetrahydrofolate + NADPH (R01220, EC 1.5.1.5). Catalysed by methylenetetrahydrofolate dehydrogenase (NADP+) / methenyltetrahydrofolate cyclohydrolase: folD (AB3X08_10645).
3. 5,10-Methenyltetrahydrofolate <=> 10-Formyltetrahydrofolate. 5,10-Methenyltetrahydrofolate + H2O <=> 10-Formyltetrahydrofolate + H+ (R01655, EC 3.5.4.9). Catalysed by methylenetetrahydrofolate dehydrogenase (NADP+) / methenyltetrahydrofolate cyclohydrolase: folD.
4. 10-Formyltetrahydrofolate <=> Tetrahydrofolate. Reaction R00943.

Tyrosine degradation, tyrosine => homogentisate (module M00044, partly present):
1. L-Tyrosine <=> 3-(4-Hydroxyphenyl)pyruvate. L-Tyrosine + 2-Oxoglutarate <=> 3-(4-Hydroxyphenyl)pyruvate + L-Glutamate (R00734, EC 2.6.1.57). Catalysed by aromatic-amino-acid transaminase: AB3X08_00125.
2. 3-(4-Hydroxyphenyl)pyruvate <=> Homogentisate. Reaction R02521.
3. Homogentisate <=> 4-Maleylacetoacetate. Homogentisate + Oxygen <=> 4-Maleylacetoacetate (R02519, EC 1.13.11.5). Catalysed by homogentisate 1,2-dioxygenase: hmgA (AB3X08_20190).
4. 4-Maleylacetoacetate <=> 4-Fumarylacetoacetate (R03181, EC 5.2.1.2). Catalysed by maleylacetoacetate isomerase: maiA (AB3X08_18705).
5. 4-Fumarylacetoacetate <=> Acetoacetate + Fumarate. Reaction R01364.

Isoleucine biosynthesis, pyruvate => 2-oxobutanoate (module M00535, partly present):
1. Pyruvate <=> (R)-2-Methylmalate. Reaction R07399.
2. (R)-2-Methylmalate <=> 2-Methylmaleate. (R)-2-Methylmalate <=> 2-Methylmaleate + H2O (R03896, EC 4.2.1.35). Catalysed by 3-isopropylmalate/(R)-2-methylmalate dehydratase large subunit: leuC; 3-isopropylmalate/(R)-2-methylmalate dehydratase small subunit: leuD.
3. 2-Methylmaleate <=> D-erythro-3-Methylmalate. 2-Methylmaleate + H2O <=> D-erythro-3-Methylmalate (R03898, EC 4.2.1.35). Catalysed by 3-isopropylmalate/(R)-2-methylmalate dehydratase large subunit: leuC; 3-isopropylmalate/(R)-2-methylmalate dehydratase small subunit: leuD.
4. D-erythro-3-Methylmalate <=> 2-Oxobutanoate. 2-Oxobutanoate + CO2 + NADH + H+ <=> D-erythro-3-Methylmalate + NAD+ (R00994, EC 1.1.1.85). Catalysed by 3-isopropylmalate dehydrogenase: leuB.

Guanine ribonucleotide degradation, GMP => Urate (module M00959, partly present):
1. GMP <=> Guanosine. GMP + H2O <=> Guanosine + Orthophosphate (R01227, EC 3.1.3.5). Catalysed by 5'/3'-nucleotidase: surE.
2. Guanosine <=> Guanine. Guanosine + Orthophosphate <=> Guanine + alpha-D-Ribose 1-phosphate (R02147, EC 2.4.2.1). Catalysed by purine-nucleoside/S-methyl-5'-thioadenosine phosphorylase / adenosine deaminase: pgeF.
3. Guanine <=> Xanthine. Reaction R01676.
4. Xanthine <=> Urate. Reaction R02103 (AB3X08_07855), as in step 7 of module M00958.

Thiamine salvage pathway, HMP/HET => TMP (module M00899, partly present):
1. 5-(2-Hydroxyethyl)-4-methylthiazole <=> 4-Methyl-5-(2-phosphooxyethyl)thiazole. Reaction R04448.
2. New starting compound: 4-Amino-5-hydroxymethyl-2-methylpyrimidine <=> 4-Amino-2-methyl-5-(phosphooxymethyl)pyrimidine. ATP + 4-Amino-5-hydroxymethyl-2-methylpyrimidine <=> ADP + 4-Amino-2-methyl-5-(phosphooxymethyl)pyrimidine (R03471, EC 2.7.1.49). Catalysed by hydroxymethylpyrimidine/phosphomethylpyrimidine kinase: thiD.
3. 4-Amino-2-methyl-5-(phosphooxymethyl)pyrimidine <=> 4-Amino-5-hydroxymethyl-2-methylpyrimidine diphosphate. Reaction R04509 (thiD), as in step 4 of module M00896.
4. 4-Amino-5-hydroxymethyl-2-methylpyrimidine diphosphate + 4-Methyl-5-(2-phosphooxyethyl)thiazole <=> Thiamin monophosphate. 4-Amino-5-hydroxymethyl-2-methylpyrimidine diphosphate + 4-Methyl-5-(2-phosphooxyethyl)thiazole <=> Diphosphate + Thiamin monophosphate (R03223, EC 2.5.1.3). Catalysed by thiamine-phosphate pyrophosphorylase: thiE.

Ornithine-ammonia cycle (module M00978, partly present):
1. Ammonia <=> L-Glutamine. ATP + L-Glutamate + Ammonia <=> ADP + Orthophosphate + L-Glutamine (R00253, EC 6.3.1.2). Catalysed by glutamine synthetase: glnA (AB3X08_01270).
2. L-Glutamine <=> Carbamoyl phosphate. 2 ATP + L-Glutamine + HCO3- + H2O <=> 2 ADP + Orthophosphate + L-Glutamate + Carbamoyl phosphate (R00575, EC 6.3.5.5). Catalysed by carbamoyl-phosphate synthase large subunit: carB (AB3X08_11880); carbamoyl-phosphate synthase small subunit: carA (AB3X08_11890).
3. Carbamoyl phosphate <=> L-Citrulline. Reaction R01398.
4. L-Citrulline <=> N-(L-Arginino)succinate. Reaction R01954.
5. N-(L-Arginino)succinate <=> L-Arginine. N-(L-Arginino)succinate <=> Fumarate + L-Arginine (R01086, EC 4.3.2.1). Catalysed by argininosuccinate lyase: argH (AB3X08_13420).
6. L-Arginine <=> CO2 + Ammonia. Reaction R13308.

Serine biosynthesis, glycerate-3P => serine (module M00020, partly present):
1. 3-Phospho-D-glycerate <=> 3-Phosphonooxypyruvate. 3-Phospho-D-glycerate + NAD+ <=> 3-Phosphonooxypyruvate + NADH + H+ (R01513, EC 1.1.1.95). Catalysed by D-3-phosphoglycerate dehydrogenase / 2-oxoglutarate reductase: serA (AB3X08_11975).
2. 3-Phosphonooxypyruvate <=> O-Phospho-L-serine. O-Phospho-L-serine + 2-Oxoglutarate <=> 3-Phosphonooxypyruvate + L-Glutamate (R04173, EC 2.6.1.52). Catalysed by phosphoserine aminotransferase: serC.
3. O-Phospho-L-serine <=> L-Serine. Reaction R00582.

Further reactions:
* 3-Oxopalmitoyl-CoA <=> Tetradecanoyl-CoA + Acetyl-CoA. Tetradecanoyl-CoA + Acetyl-CoA <=> CoA + 3-Oxopalmitoyl-CoA (R03991, EC 2.3.1.16). Catalysed by acetyl-CoA acyltransferase: AB3X08_10565.
* 3-Oxotetradecanoyl-CoA <=> Lauroyl-CoA + Acetyl-CoA. Lauroyl-CoA + Acetyl-CoA <=> CoA + 3-Oxotetradecanoyl-CoA (R03858, EC 2.3.1.16). Catalysed by acetyl-CoA acyltransferase: AB3X08_10565.
* 3-Oxododecanoyl-CoA <=> Decanoyl-CoA + Acetyl-CoA. Decanoyl-CoA + Acetyl-CoA <=> CoA + 3-Oxododecanoyl-CoA (R04742, EC 2.3.1.16). Catalysed by acetyl-CoA acyltransferase: AB3X08_10565.
* 3-Oxodecanoyl-CoA <=> Octanoyl-CoA + Acetyl-CoA. Octanoyl-CoA + Acetyl-CoA <=> CoA + 3-Oxodecanoyl-CoA (R03778, EC 2.3.1.16). Catalysed by acetyl-CoA acyltransferase: AB3X08_10565.
* 3-Oxooctanoyl-CoA <=> Hexanoyl-CoA + Acetyl-CoA. Hexanoyl-CoA + Acetyl-CoA <=> CoA + 3-Oxooctanoyl-CoA (R04747, EC 2.3.1.16). Catalysed by acetyl-CoA acyltransferase: AB3X08_10565.
* 3-Oxohexanoyl-CoA <=> Butanoyl-CoA + Acetyl-CoA. Acetyl-CoA + Butanoyl-CoA <=> CoA + 3-Oxohexanoyl-CoA (R01177, EC 2.3.1.16, 2.3.1.9). Catalysed by acetyl-CoA C-acetyltransferase: AB3X08_14890; acetyl-CoA acyltransferase: AB3X08_10565.
* Crotonoyl-CoA <=> (S)-3-Hydroxybutanoyl-CoA. (S)-3-Hydroxybutanoyl-CoA <=> Crotonoyl-CoA + H2O (R03026, EC 4.2.1.150). Catalysed by short-chain-enoyl-CoA hydratase: AB3X08_08585.
* Acetoacetyl-CoA <=> Acetyl-CoA. 2 Acetyl-CoA <=> CoA + Acetoacetyl-CoA (R00238, EC 2.3.1.16, 2.3.1.9). Catalysed by acetyl-CoA C-acetyltransferase: AB3X08_14890; acetyl-CoA acyltransferase: AB3X08_10565.
* Acetyl-CoA <=> Malonyl-CoA. ATP + Acetyl-CoA + HCO3- <=> ADP + Orthophosphate + Malonyl-CoA (R00742, EC 6.4.1.2). Catalysed by acetyl-CoA carboxylase, biotin carboxylase subunit: accC (AB3X08_19765); acetyl-CoA carboxylase carboxyl transferase subunit beta: accD (AB3X08_14105); acetyl-CoA carboxylase biotin carboxyl carrier protein: accB (AB3X08_19755).
* 3-Oxo-OPC8-CoA <=> OPC6-CoA. OPC6-CoA + Acetyl-CoA <=> CoA + 3-Oxo-OPC8-CoA (R07891, EC 2.3.1.16). Catalysed by acetyl-CoA acyltransferase: AB3X08_10565.
* 3-Oxo-OPC6-CoA <=> OPC4-CoA. OPC4-CoA + Acetyl-CoA <=> CoA + 3-Oxo-OPC6-CoA (R07895, EC 2.3.1.16). Catalysed by acetyl-CoA acyltransferase: AB3X08_10565.
* 3-Oxo-OPC4-CoA <=> (+)-7-Isojasmonic acid CoA. (+)-7-Isojasmonic acid CoA + Acetyl-CoA <=> CoA + 3-Oxo-OPC4-CoA (R07899, EC 2.3.1.16). Catalysed by acetyl-CoA acyltransferase: AB3X08_10565.
* Phosphoenolpyruvate <=> Oxaloacetate. Orthophosphate + Oxaloacetate <=> H2O + Phosphoenolpyruvate + CO2 (R00345, EC 4.1.1.31). Catalysed by phosphoenolpyruvate carboxylase: ppc (AB3X08_17920).
* Succinate <=> Succinyl-CoA. ATP + Succinate + CoA <=> ADP + Orthophosphate + Succinyl-CoA (R00405, EC 6.2.1.5). Catalysed by succinyl-CoA synthetase alpha subunit: sucD (AB3X08_05725); succinyl-CoA synthetase beta subunit: sucC (AB3X08_05720).
* 2-Oxoglutarate <=> L-Glutamate. L-Glutamate + NADP+ + H2O <=> 2-Oxoglutarate + Ammonia + NADPH + H+ (R00248, EC 1.4.1.13). Catalysed by glutamate synthase (NADPH) large chain: gltB (AB3X08_01050).
* 2-Phosphoglycolate <=> Glycolate. 2-Phosphoglycolate + H2O <=> Glycolate + Orthophosphate (R01334, EC 3.1.3.18). Catalysed by phosphoglycolate phosphatase: AB3X08_20455.
* Demethylmenaquinol <=> Menaquinol. Demethylmenaquinol + S-Adenosyl-L-methionine <=> Menaquinol + S-Adenosyl-L-homocysteine (R09736, EC 2.1.1.163). Catalysed by demethylmenaquinone methyltransferase / 2-methoxy-6-polyprenyl-1,4-benzoquinol methylase: ubiE.
* L-Homocysteine <=> L-Methionine. 5-Methyltetrahydropteroyltri-L-glutamate + L-Homocysteine <=> Tetrahydropteroyltri-L-glutamate + L-Methionine (R04405, EC 2.1.1.14). Catalysed by 5-methyltetrahydropteroyltriglutamate--homocysteine methyltransferase: metE (AB3X08_21120).
* 3-Oxoadipyl-CoA <=> Succinyl-CoA. Succinyl-CoA + Acetyl-CoA <=> CoA + 3-Oxoadipyl-CoA (R00829, EC 2.3.1.16). Catalysed by acetyl-CoA acyltransferase: AB3X08_10565.
* Coproporphyrin III <=> Fe-coproporphyrin III. Fe-coproporphyrin III + 2 H+ <=> Coproporphyrin III + Fe2+ (R11329, EC 4.99.1.9). Catalysed by protoporphyrin/coproporphyrin ferrochelatase: hemH.
* 3-Hydroxy-L-kynurenine <=> 3-Hydroxyanthranilate. 3-Hydroxy-L-kynurenine + H2O <=> 3-Hydroxyanthranilate + L-Alanine (R02668, EC 3.7.1.3). Catalysed by kynureninase: kynU (AB3X08_10145).
* Quinolinate <=> Nicotinate D-ribonucleotide. Nicotinate D-ribonucleotide + Diphosphate + CO2 <=> Quinolinate + 5-Phospho-alpha-D-ribose 1-diphosphate (R03348, EC 2.4.2.19). Catalysed by nicotinate-nucleotide pyrophosphorylase (carboxylating): nadC (AB3X08_08935).
* Nicotinate D-ribonucleotide <=> Deamino-NAD+. ATP + Nicotinate D-ribonucleotide <=> Diphosphate + Deamino-NAD+ (R03005, EC 2.7.7.1, 2.7.7.18). Catalysed by nicotinate-nucleotide adenylyltransferase: nadD (AB3X08_14475); bifunctional NMN adenylyltransferase/nudix hydrolase: AB3X08_03865.
* N-Acetyl-L-glutamate 5-phosphate <=> N-Acetyl-L-glutamate 5-semialdehyde. N-Acetyl-L-glutamate 5-semialdehyde + Orthophosphate + NADP+ <=> N-Acetyl-L-glutamate 5-phosphate + NADPH + H+ (R03443, EC 1.2.1.38). Catalysed by N-acetyl-gamma-glutamyl-phosphate reductase: argC (AB3X08_13425).
* Indoleglycerol phosphate <=> Indole. Indoleglycerol phosphate <=> Indole + D-Glyceraldehyde 3-phosphate (R02340, EC 4.2.1.20). Catalysed by tryptophan synthase alpha chain: trpA.
* Pantetheine 4'-phosphate <=> Dephospho-CoA. ATP + Pantetheine 4'-phosphate <=> Diphosphate + Dephospho-CoA (R03035, EC 2.7.7.3). Catalysed by pantetheine-phosphate adenylyltransferase: coaD (AB3X08_13720).
* Acetate <=> Acetyl-CoA. ATP + Acetate + CoA <=> AMP + Diphosphate + Acetyl-CoA (R00235, EC 6.2.1.1). Catalysed by acetyl-CoA synthetase: acs (AB3X08_21920).
* D-Glucose 1-phosphate <=> UDP-glucose. UTP + D-Glucose 1-phosphate <=> Diphosphate + UDP-glucose (R00289, EC 2.7.7.9). Catalysed by UTP--glucose-1-phosphate uridylyltransferase: galU (AB3X08_10560).
* 5,10-Methylenetetrahydrofolate <=> 5-Methyltetrahydrofolate. 5-Methyltetrahydrofolate + NAD+ <=> 5,10-Methylenetetrahydrofolate + NADH + H+ (R07168, EC 1.5.1.54). Catalysed by methylenetetrahydrofolate reductase (NADH): metF (AB3X08_18005).
* D-Galactonate <=> 2-Dehydro-3-deoxy-D-galactonate. D-Galactonate <=> 2-Dehydro-3-deoxy-D-galactonate + H2O (R03033, EC 4.2.1.6). Catalysed by galactonate dehydratase: dgoD (AB3X08_12365).
* Thiamin monophosphate <=> Thiamine. Thiamin monophosphate + H2O <=> Thiamine + Orthophosphate (R02135, EC 3.1.3.100). Catalysed by ribosome biogenesis GTPase / thiamine phosphate phosphatase: rsgA (AB3X08_04355).
* 2-trans,6-trans-Farnesal <=> Farnesoic acid. 2-trans,6-trans-Farnesal + NAD+ + H2O <=> Farnesoic acid + NADH + H+ (R08146, EC 1.2.1.3). Catalysed by aldehyde dehydrogenase (NAD+): AB3X08_08360.
* Orotate + 5-Phospho-alpha-D-ribose 1-diphosphate <=> Orotidine 5'-phosphate. Orotidine 5'-phosphate + Diphosphate <=> Orotate + 5-Phospho-alpha-D-ribose 1-diphosphate (R01870, EC 2.4.2.10). Catalysed by orotate phosphoribosyltransferase: pyrE (AB3X08_02410).
* Orotidine 5'-phosphate <=> UMP. Orotidine 5'-phosphate <=> UMP + CO2 (R00965, EC 4.1.1.23). Catalysed by orotidine-5'-phosphate decarboxylase: pyrF (AB3X08_22105).
* 5-Hydroxyisourate <=> 5-Hydroxy-2-oxo-4-ureido-2,5-dihydro-1H-imidazole-5-carboxylate. 5-Hydroxyisourate + H2O <=> 5-Hydroxy-2-oxo-4-ureido-2,5-dihydro-1H-imidazole-5-carboxylate (R06601, EC 3.5.2.17). Catalysed by 5-hydroxyisourate hydrolase: uraH (AB3X08_05375).
* 5-Hydroxy-2-oxo-4-ureido-2,5-dihydro-1H-imidazole-5-carboxylate <=> (S)-Allantoin. 5-Hydroxy-2-oxo-4-ureido-2,5-dihydro-1H-imidazole-5-carboxylate <=> (S)-Allantoin + CO2 (R06604, EC 4.1.1.97). Catalysed by 2-oxo-4-hydroxy-4-carboxy-5-ureidoimidazoline decarboxylase: uraD (AB3X08_05365).
* (S)-Allantoin <=> Allantoate. (S)-Allantoin + H2O <=> Allantoate (R02425, EC 3.5.2.5). Catalysed by allantoinase: puuE (AB3X08_05355).
